Pathway: Carbon metabolism - Saimiri boliviensis boliviensis (Bolivian squirrel monkey)
KEGG pathway sbq01200
Organism: Saimiri boliviensis boliviensis (Bolivian squirrel monkey) (Eukaryotes > Animals > Mammals > Primates)
Derived from the reference map by orthology, which does not show that the pathway is active here.
Class: Pathway map

[Pentose phosphate pathway (Pentose phosphate cycle) (module M00004, complete in this genome)]
1. beta-D-Glucose 6-phosphate => D-Glucono-1,5-lactone 6-phosphate. beta-D-Glucose 6-phosphate + NADP+ <=> D-Glucono-1,5-lactone 6-phosphate + NADPH + H+ (R02736, EC 1.1.1.363, 1.1.1.49). Catalysed by glucose-6-phosphate 1-dehydrogenase: G6PD (101042884); hexose-6-phosphate dehydrogenase: H6PD (101028058). Alternatively: beta-D-Glucose 6-phosphate + NAD+ <=> D-Glucono-1,5-lactone 6-phosphate + NADH + H+ (R10907, EC 1.1.1.363). Catalysed by glucose-6-phosphate 1-dehydrogenase: G6PD.
2. D-Glucono-1,5-lactone 6-phosphate => 6-Phospho-D-gluconate. D-Glucono-1,5-lactone 6-phosphate + H2O <=> 6-Phospho-D-gluconate (R02035, EC 3.1.1.31). Catalysed by 6-phosphogluconolactonase: PGLS (101033245); hexose-6-phosphate dehydrogenase: H6PD.
3. 6-Phospho-D-gluconate => D-Ribulose 5-phosphate. 6-Phospho-D-gluconate + NADP+ <=> D-Ribulose 5-phosphate + CO2 + NADPH + H+ (R01528, EC 1.1.1.44). Catalysed by 6-phosphogluconate dehydrogenase: PGD (101050003). Alternatively: 6-Phospho-D-gluconate + NAD+ <=> D-Ribulose 5-phosphate + CO2 + NADH + H+ (R10221, EC 1.1.1.343). Catalysed by 6-phosphogluconate dehydrogenase: PGD.
4. D-Ribulose 5-phosphate <=> D-Xylulose 5-phosphate (R01529, EC 5.1.3.1). Catalysed by ribulose-phosphate 3-epimerase: RPE (101052870).
5. From the product of step 3: D-Ribulose 5-phosphate <=> D-Ribose 5-phosphate. D-Ribose 5-phosphate <=> D-Ribulose 5-phosphate (R01056, EC 5.3.1.6). Catalysed by ribose 5-phosphate isomerase A: RPIA (101041204).
6. D-Ribose 5-phosphate + D-Xylulose 5-phosphate <=> Sedoheptulose 7-phosphate + D-Glyceraldehyde 3-phosphate. Sedoheptulose 7-phosphate + D-Glyceraldehyde 3-phosphate <=> D-Ribose 5-phosphate + D-Xylulose 5-phosphate (R01641, EC 2.2.1.1). Catalysed by transketolase: TKTL1 (101038637), TKT (101044210), TKTL2 (101052874).
7. Sedoheptulose 7-phosphate + D-Glyceraldehyde 3-phosphate <=> D-Erythrose 4-phosphate + D-Fructose 6-phosphate (R08575, EC 2.2.1.2). Catalysed by transaldolase: TALDO1 (101033669).
8. D-Erythrose 4-phosphate + D-Xylulose 5-phosphate <=> D-Fructose 6-phosphate + D-Glyceraldehyde 3-phosphate. D-Fructose 6-phosphate + D-Glyceraldehyde 3-phosphate <=> D-Erythrose 4-phosphate + D-Xylulose 5-phosphate (R01067, EC 2.2.1.1). Catalysed by transketolase: TKTL1, TKT, TKTL2.
9. D-Fructose 6-phosphate <=> alpha-D-Glucose 6-phosphate. alpha-D-Glucose 6-phosphate <=> D-Fructose 6-phosphate (R13199, EC 5.3.1.9). Catalysed by glucose-6-phosphate isomerase: GPI (101038160).
10. alpha-D-Glucose 6-phosphate <=> beta-D-Glucose 6-phosphate (R02739, EC 5.3.1.9). Catalysed by glucose-6-phosphate isomerase: GPI.

[Glycolysis (Embden-Meyerhof pathway), glucose => pyruvate (module M00001, complete in this genome)]
1. alpha-D-Glucose => alpha-D-Glucose 6-phosphate. ATP + alpha-D-Glucose <=> ADP + alpha-D-Glucose 6-phosphate (R01786, EC 2.7.1.1, 2.7.1.2). Catalysed by hexokinase: HK3 (101029285), HK1 (101047051), HK2 (101047634), HKDC1 (101049162); glucokinase: GCK (101027980). Alternatively: alpha-D-Glucose + ADP <=> alpha-D-Glucose 6-phosphate + AMP (R09085, EC 2.7.1.147). Catalysed by ADP-dependent glucokinase: ADPGK (101050870).
2. alpha-D-Glucose 6-phosphate <=> D-Fructose 6-phosphate. Reaction R13199 (GPI), as in step 9 of module M00004.
3. D-Fructose 6-phosphate => D-Fructose 1,6-bisphosphate. ATP + D-Fructose 6-phosphate <=> ADP + D-Fructose 1,6-bisphosphate (R00756, EC 2.7.1.11). Catalysed by 6-phosphofructokinase 1: PFKL (101031244), PFKM (101040210), PFKP (101044335).
4. D-Fructose 1,6-bisphosphate <=> Glycerone phosphate + D-Glyceraldehyde 3-phosphate (R01068, EC 4.1.2.13). Catalysed by fructose-bisphosphate aldolase, class I: ALDOA (101036642), ALDOB (101037981), ALDOC (101048446).
5. Glycerone phosphate <=> D-Glyceraldehyde 3-phosphate. D-Glyceraldehyde 3-phosphate <=> Glycerone phosphate (R01015, EC 5.3.1.1). Catalysed by triosephosphate isomerase (TIM): TPI1 (101031671).
6. D-Glyceraldehyde 3-phosphate <=> 3-Phospho-D-glyceroyl phosphate. D-Glyceraldehyde 3-phosphate + Orthophosphate + NAD+ <=> 3-Phospho-D-glyceroyl phosphate + NADH + H+ (R01061, EC 1.2.1.12). Catalysed by glyceraldehyde 3-phosphate dehydrogenase (phosphorylating): 101035230, GAPDH (101039451).
7. 3-Phospho-D-glyceroyl phosphate <=> 3-Phospho-D-glycerate. ATP + 3-Phospho-D-glycerate <=> ADP + 3-Phospho-D-glyceroyl phosphate (R01512, EC 2.7.2.3). Catalysed by phosphoglycerate kinase: PGK2 (101030477), PGK1 (101047185).
8. 3-Phospho-D-glycerate <=> 2-Phospho-D-glycerate. 2-Phospho-D-glycerate <=> 3-Phospho-D-glycerate (R01518, EC 5.4.2.11). Catalysed by 2,3-bisphosphoglycerate-dependent phosphoglycerate mutase: PGAM1 (101028879), PGAM2 (101053434), 104651218.
9. 2-Phospho-D-glycerate <=> Phosphoenolpyruvate. 2-Phospho-D-glycerate <=> Phosphoenolpyruvate + H2O (R00658, EC 4.2.1.11). Catalysed by enolase 1/2/3: ENO1 (101030202), ENO3 (101030436), 101032639, ENO2 (101033903); enolase 4: ENO4 (101046058).
10. Phosphoenolpyruvate => Pyruvate. ATP + Pyruvate <=> ADP + Phosphoenolpyruvate (R00200, EC 2.7.1.40). Catalysed by pyruvate kinase: PKM (101027444); pyruvate kinase isozymes R/L: PKLR (101040510).

[Citrate cycle (TCA cycle, Krebs cycle) (module M00009, complete in this genome)]
1. Acetyl-CoA + Oxaloacetate <=> Citrate. Citrate + CoA <=> Acetyl-CoA + H2O + Oxaloacetate (R00351, EC 2.3.3.1). Catalysed by citrate synthase: CS (101029193).
2. Citrate => Isocitrate. Citrate <=> cis-Aconitate + H2O (R01325, EC 4.2.1.3). Catalysed by aconitate hydratase: ACO2 (101030647), 101039325, ACO1 (101043917). Then: Isocitrate <=> cis-Aconitate + H2O (R01900, EC 4.2.1.3). Catalysed by aconitate hydratase: ACO2, 101039325, ACO1. Alternatively: Citrate <=> Isocitrate (R01324, EC 4.2.1.3). Catalysed by aconitate hydratase: ACO2, 101039325, ACO1.
3. Isocitrate => 2-Oxoglutarate. Isocitrate + NADP+ <=> Oxalosuccinate + NADPH + H+ (R01899, EC 1.1.1.42). Catalysed by isocitrate dehydrogenase: IDH1 (101029012), IDH2 (101036463). Then: Oxalosuccinate <=> 2-Oxoglutarate + CO2 (R00268, EC 1.1.1.42). Catalysed by isocitrate dehydrogenase: IDH1, IDH2. Alternatively: Isocitrate + NADP+ <=> 2-Oxoglutarate + CO2 + NADPH + H+ (R00267, EC 1.1.1.42). Catalysed by isocitrate dehydrogenase: IDH1, IDH2. Alternatively: Isocitrate + NAD+ <=> 2-Oxoglutarate + CO2 + NADH + H+ (R00709, EC 1.1.1.41). Catalysed by isocitrate dehydrogenase (NAD+): IDH3G (101032511), 101043727, IDH3A (101050203), IDH3B (101051785).
4. 2-Oxoglutarate + Enzyme N6-(lipoyl)lysine => [Dihydrolipoyllysine-residue succinyltransferase] S-succinyldihydrolipoyllysine. 2-Oxoglutarate + Thiamin diphosphate <=> 3-Carboxy-1-hydroxypropyl-ThPP + CO2 (R00621, EC 1.2.4.2). Catalysed by 2-oxoglutarate dehydrogenase E1 component: OGDH (101030121), OGDHL (101030855). Then: 3-Carboxy-1-hydroxypropyl-ThPP + Enzyme N6-(lipoyl)lysine <=> [Dihydrolipoyllysine-residue succinyltransferase] S-succinyldihydrolipoyllysine + Thiamin diphosphate (R03316, EC 1.2.4.2). Catalysed by 2-oxoglutarate dehydrogenase E1 component: OGDH, OGDHL. Alternatively: 2-Oxoglutarate + Enzyme N6-(lipoyl)lysine <=> [Dihydrolipoyllysine-residue succinyltransferase] S-succinyldihydrolipoyllysine + CO2 (R01700, EC 1.2.4.2). Catalysed by 2-oxoglutarate dehydrogenase E1 component: OGDH, OGDHL.
5. [Dihydrolipoyllysine-residue succinyltransferase] S-succinyldihydrolipoyllysine => Succinyl-CoA + Enzyme N6-(dihydrolipoyl)lysine. Succinyl-CoA + Enzyme N6-(dihydrolipoyl)lysine <=> CoA + [Dihydrolipoyllysine-residue succinyltransferase] S-succinyldihydrolipoyllysine (R02570, EC 2.3.1.61). Catalysed by 2-oxoglutarate dehydrogenase E2 component (dihydrolipoamide succinyltransferase): DLST (101041930).
6. Enzyme N6-(dihydrolipoyl)lysine => Enzyme N6-(lipoyl)lysine. Enzyme N6-(dihydrolipoyl)lysine + NAD+ <=> Enzyme N6-(lipoyl)lysine + NADH + H+ (R07618, EC 1.8.1.4). Catalysed by dihydrolipoyl dehydrogenase: DLD (101050596).
7. Succinyl-CoA <=> Succinate. GTP + Succinate + CoA <=> GDP + Orthophosphate + Succinyl-CoA (R00432, EC 6.2.1.4). Catalysed by succinyl-CoA synthetase alpha subunit: SUCLG1 (101054362); succinyl-CoA synthetase beta subunit: SUCLA2 (101035869), SUCLG2 (101037863). Alternatively: ITP + Succinate + CoA <=> IDP + Orthophosphate + Succinyl-CoA (R00727, EC 6.2.1.4). Catalysed by succinyl-CoA synthetase alpha subunit: SUCLG1; succinyl-CoA synthetase beta subunit: SUCLA2, SUCLG2.
8. Succinate <=> Fumarate. Quinone + Succinate <=> Hydroquinone + Fumarate (R02164, EC 1.3.5.1). Catalysed by succinate dehydrogenase (ubiquinone) flavoprotein subunit: SDHA (101049489); succinate dehydrogenase (ubiquinone) iron-sulfur subunit: SDHB (101044303); succinate dehydrogenase (ubiquinone) cytochrome b560 subunit: 101051329, SDHC (101052834); succinate dehydrogenase (ubiquinone) membrane anchor subunit: SDHD (101028994).
9. Fumarate <=> (S)-Malate. (S)-Malate <=> Fumarate + H2O (R01082, EC 4.2.1.2). Catalysed by fumarate hydratase, class II: FH (101048662).
10. (S)-Malate <=> Oxaloacetate. (S)-Malate + NAD+ <=> Oxaloacetate + NADH + H+ (R00342, EC 1.1.1.37). Catalysed by malate dehydrogenase: MDH1 (101040730); malate dehydrogenase: MDH2 (101035915).

[Glycine cleavage system (module M00621, complete in this genome)]
1. Glycine + Lipoylprotein <=> [Protein]-S8-aminomethyldihydrolipoyllysine + CO2 (R03425, EC 1.4.4.2). Catalysed by glycine cleavage system P protein (glycine dehydrogenase): GLDC (101027438).
2. [Protein]-S8-aminomethyldihydrolipoyllysine + Tetrahydrofolate <=> Dihydrolipoylprotein + 5,10-Methylenetetrahydrofolate + Ammonia (R04125, EC 2.1.2.10). Catalysed by glycine cleavage system T protein (aminomethyltransferase): 101041390, AMT (101049203).
3. Dihydrolipoylprotein => Lipoylprotein. Dihydrolipoylprotein + NAD+ <=> Lipoylprotein + NADH + H+ (R03815, EC 1.8.1.4). Catalysed by dihydrolipoyl dehydrogenase: DLD.
4. From the substrate of step 2: Glycine + Tetrahydrofolate => Ammonia + 5,10-Methylenetetrahydrofolate. Glycine + Tetrahydrofolate + NAD+ <=> 5,10-Methylenetetrahydrofolate + Ammonia + CO2 + NADH + H+ (R01221, EC 1.4.1.27). Catalysed by glycine cleavage system P protein (glycine dehydrogenase): GLDC; dihydrolipoyl dehydrogenase: DLD; glycine cleavage system T protein (aminomethyltransferase): 101041390, AMT; glycine cleavage system H protein: GCSH (101040513).

[Serine biosynthesis, glycerate-3P => serine (module M00020, complete in this genome)]
1. 3-Phospho-D-glycerate => 3-Phosphonooxypyruvate. 3-Phospho-D-glycerate + NAD+ <=> 3-Phosphonooxypyruvate + NADH + H+ (R01513, EC 1.1.1.95). Catalysed by D-3-phosphoglycerate dehydrogenase / 2-oxoglutarate reductase: PHGDH (101044177).
2. 3-Phosphonooxypyruvate => O-Phospho-L-serine. O-Phospho-L-serine + 2-Oxoglutarate <=> 3-Phosphonooxypyruvate + L-Glutamate (R04173, EC 2.6.1.52). Catalysed by phosphoserine aminotransferase: PSAT1 (101044552).
3. O-Phospho-L-serine => L-Serine. O-Phospho-L-serine + H2O <=> L-Serine + Orthophosphate (R00582, EC 3.1.3.3). Catalysed by phosphoserine phosphatase: PSPH (101050860).

[Propanoyl-CoA metabolism, propanoyl-CoA => succinyl-CoA (module M00741, complete in this genome)]
1. Propanoyl-CoA => (S)-Methylmalonyl-CoA. ATP + Propanoyl-CoA + HCO3- <=> ADP + Orthophosphate + (S)-Methylmalonyl-CoA (R01859, EC 6.4.1.3). Catalysed by propionyl-CoA carboxylase alpha subunit: PCCA (101031885); propionyl-CoA carboxylase beta subunit: PCCB (101045593), 104651197.
2. (S)-Methylmalonyl-CoA => (R)-Methylmalonyl-CoA. (R)-Methylmalonyl-CoA <=> (S)-Methylmalonyl-CoA (R02765, EC 5.1.99.1). Catalysed by methylmalonyl-CoA/ethylmalonyl-CoA epimerase: MCEE (101041483).
3. (R)-Methylmalonyl-CoA <=> Succinyl-CoA (R00833, EC 5.4.99.2). Catalysed by methylmalonyl-CoA mutase: MUT (101027924).

[Reductive pentose phosphate cycle (Calvin cycle) (module M00165, partly present)]
1. CO2 + D-Ribulose 1,5-bisphosphate => 3-Phospho-D-glycerate. Reaction R00024. No gene is listed for this step.
2. 3-Phospho-D-glycerate <=> 3-Phospho-D-glyceroyl phosphate. Reaction R01512 (PGK2, PGK1), as in step 7 of module M00001.
3. 3-Phospho-D-glyceroyl phosphate <=> D-Glyceraldehyde 3-phosphate. Reaction R01061 (101035230, GAPDH), as in step 6 of module M00001.
4. D-Glyceraldehyde 3-phosphate <=> Glycerone phosphate. Reaction R01015 (TPI1), as in step 5 of module M00001.
5. D-Glyceraldehyde 3-phosphate + Glycerone phosphate <=> D-Fructose 1,6-bisphosphate. Reaction R01068 (ALDOA, ALDOB, ALDOC), as in step 4 of module M00001.
6. D-Fructose 1,6-bisphosphate => D-Fructose 6-phosphate. D-Fructose 1,6-bisphosphate + H2O <=> D-Fructose 6-phosphate + Orthophosphate (R00762, EC 3.1.3.11). Catalysed by fructose-1,6-bisphosphatase I: FBP2 (101028234), FBP1 (101028557).
7. D-Fructose 6-phosphate + D-Glyceraldehyde 3-phosphate <=> D-Erythrose 4-phosphate + D-Xylulose 5-phosphate. Reaction R01067 (TKTL1, TKT, TKTL2), as in step 8 of module M00004.
8. D-Erythrose 4-phosphate + Glycerone phosphate => Sedoheptulose 1,7-bisphosphate. Sedoheptulose 1,7-bisphosphate <=> Glycerone phosphate + D-Erythrose 4-phosphate (R01829, EC 4.1.2.13). Catalysed by fructose-bisphosphate aldolase, class I: ALDOA, ALDOB, ALDOC.
9. From the product of step 7: D-Erythrose 4-phosphate + D-Fructose 6-phosphate <=> Sedoheptulose 7-phosphate + D-Glyceraldehyde 3-phosphate. Reaction R08575 (TALDO1), as in step 7 of module M00004.
10. From the product of step 8: Sedoheptulose 1,7-bisphosphate => Sedoheptulose 7-phosphate. Reaction R01845. No gene is listed for this step.
11. Sedoheptulose 7-phosphate + D-Glyceraldehyde 3-phosphate <=> D-Ribose 5-phosphate + D-Xylulose 5-phosphate. Reaction R01641 (TKTL1, TKT, TKTL2), as in step 6 of module M00004.
12. D-Ribose 5-phosphate <=> D-Ribulose 5-phosphate. Reaction R01056 (RPIA), as in step 5 of module M00004.
13. From the product of step 11: D-Xylulose 5-phosphate <=> D-Ribulose 5-phosphate. Reaction R01529 (RPE), as in step 4 of module M00004.
14. D-Ribulose 5-phosphate => D-Ribulose 1,5-bisphosphate. Reaction R01523. No gene is listed for this step.

[Photorespiration (module M00532, partly present)]
1. D-Ribulose 1,5-bisphosphate => 2-Phosphoglycolate + 3-Phospho-D-glycerate. Reaction R03140. No gene is listed for this step.
2. 2-Phosphoglycolate => Glycolate. 2-Phosphoglycolate + H2O <=> Glycolate + Orthophosphate (R01334, EC 3.1.3.18). Catalysed by phosphoglycolate phosphatase: PGP (101034107).
3. Glycolate + Oxygen <=> Glyoxylate + Hydrogen peroxide (R00475, EC 1.1.3.15). Catalysed by (S)-2-hydroxy-acid oxidase: HAO1 (101049180), HAO2 (101050887).
4. Hydrogen peroxide => Oxygen. 2 Hydrogen peroxide <=> Oxygen + 2 H2O (R00009, EC 1.11.1.6). Catalysed by catalase: CAT (101052603).
5. From the product of step 3: Glyoxylate + L-Glutamate => 2-Oxoglutarate + Glycine. Glycine + 2-Oxoglutarate <=> Glyoxylate + L-Glutamate (R00372, EC 2.6.1.44). Catalysed by alanine-glyoxylate transaminase / (R)-3-amino-2-methylpropionate-pyruvate transaminase: AGXT2 (101045858); alanine-glyoxylate transaminase / serine-glyoxylate transaminase / serine-pyruvate transaminase: AGXT (101031290).
- Alternative to step 5: Glyoxylate => Glycine. L-Alanine + Glyoxylate <=> Pyruvate + Glycine (R00369, EC 2.6.1.44). Catalysed by alanine-glyoxylate transaminase / (R)-3-amino-2-methylpropionate-pyruvate transaminase: AGXT2; alanine-glyoxylate transaminase / serine-glyoxylate transaminase / serine-pyruvate transaminase: AGXT.
6. Glycine => L-Serine. 5,10-Methylenetetrahydrofolate + Glycine + H2O <=> Tetrahydrofolate + L-Serine (R00945, EC 2.1.2.1). Catalysed by glycine hydroxymethyltransferase: SHMT2 (101030929), SHMT1 (101048112).
7. L-Serine + Glyoxylate <=> Hydroxypyruvate + Glycine (R00588, EC 2.6.1.45). Catalysed by alanine-glyoxylate transaminase / serine-glyoxylate transaminase / serine-pyruvate transaminase: AGXT.
8. Hydroxypyruvate => D-Glycerate. Reaction R01388 or R01392. No gene is listed for this step.
9. D-Glycerate => 3-Phospho-D-glycerate. Reaction R01514. No gene is listed for this step.
10. From the product of step 7: Glycine => Ammonia. Reaction R01221 (GLDC, DLD, 101041390, AMT, GCSH), as in step 4 of module M00621.

[Malonate semialdehyde pathway, propanoyl-CoA => acetyl-CoA (module M00013, partly present)]
1. Propanoyl-CoA => Propenoyl-CoA. Electron-transferring flavoprotein + Propanoyl-CoA <=> Reduced electron-transferring flavoprotein + Propenoyl-CoA (R04432, EC 1.3.8.1). Catalysed by butyryl-CoA dehydrogenase: ACADS (101049174). Alternatively: Propanoyl-CoA + Oxygen <=> Propenoyl-CoA + Hydrogen peroxide (R12356, EC 1.3.3.6). Catalysed by acyl-CoA oxidase: ACOX3 (101029701), ACOX1 (101036109).
2. Propenoyl-CoA => 3-Hydroxypropionyl-CoA. 3-Hydroxypropionyl-CoA <=> Propenoyl-CoA + H2O (R03045, EC 4.2.1.17). Catalysed by enoyl-CoA hydratase: ECHS1 (101047632).
3. 3-Hydroxypropionyl-CoA => 3-Hydroxypropanoate. 3-Hydroxypropanoate + CoA <=> 3-Hydroxypropionyl-CoA + H2O (R03158, EC 3.1.2.4). Catalysed by 3-hydroxyisobutyryl-CoA hydrolase: HIBCH (101033866).
4. 3-Hydroxypropanoate => 3-Oxopropanoate. Reaction R01608. No gene is listed for this step.
5. 3-Oxopropanoate => Acetyl-CoA. 3-Oxopropanoate + CoA + NAD+ <=> Acetyl-CoA + CO2 + NADH + H+ (R00705, EC 1.2.1.18, 1.2.1.27). Catalysed by malonate-semialdehyde dehydrogenase (acetylating) / methylmalonate-semialdehyde dehydrogenase: ALDH6A1 (101054353). Alternatively: 3-Oxopropanoate + CoA + NADP+ <=> Acetyl-CoA + CO2 + NADPH + H+ (R00706, EC 1.2.1.18). Catalysed by malonate-semialdehyde dehydrogenase (acetylating) / methylmalonate-semialdehyde dehydrogenase: ALDH6A1.

[C4-dicarboxylic acid cycle, NAD - malic enzyme type (module M00171, partly present)]
1. Phosphoenolpyruvate => Oxaloacetate. Reaction R00345. No gene is listed for this step.
2. Oxaloacetate <=> L-Aspartate. L-Aspartate + 2-Oxoglutarate <=> Oxaloacetate + L-Glutamate (R00355, EC 2.6.1.1). Catalysed by aspartate aminotransferase, cytoplasmic: GOT1L1 (101028876), GOT1 (101048049); aspartate aminotransferase, mitochondrial: GOT2 (101040558).
3. L-Aspartate <=> Oxaloacetate. Reaction R00355 (GOT1L1, GOT1, GOT2), as in step 2 of module M00171.
4. Oxaloacetate <=> (S)-Malate. Reaction R00342 (MDH1, MDH2), as in step 10 of module M00009.
5. (S)-Malate <=> Pyruvate. (S)-Malate + NAD+ <=> Pyruvate + CO2 + NADH + H+ (R00214, EC 1.1.1.38). Catalysed by malate dehydrogenase (oxaloacetate-decarboxylating): ME2 (101032722).
6. Pyruvate <=> L-Alanine. L-Alanine + 2-Oxoglutarate <=> Pyruvate + L-Glutamate (R00258, EC 2.6.1.2). Catalysed by alanine transaminase: GPT (101049559), GPT2 (101051222).
7. L-Alanine <=> Pyruvate. Reaction R00258 (GPT, GPT2), as in step 6 of module M00171.
8. Pyruvate => Phosphoenolpyruvate. Reaction R00206. No gene is listed for this step.

[Further reactions]
- Crotonoyl-CoA <=> (S)-3-Hydroxybutanoyl-CoA. (S)-3-Hydroxybutanoyl-CoA <=> Crotonoyl-CoA + H2O (R03026, EC 4.2.1.17). Catalysed by enoyl-CoA hydratase: ECHS1.
- Acetoacetyl-CoA <=> Acetyl-CoA. 2 Acetyl-CoA <=> CoA + Acetoacetyl-CoA (R00238, EC 2.3.1.9). Catalysed by acetyl-CoA C-acetyltransferase: ACAT1 (101041800), ACAT2 (101053550).
- (2S)-Ethylmalonyl-CoA <=> (2R)-Ethylmalonyl-CoA (R09979, EC 5.1.99.1). Catalysed by methylmalonyl-CoA/ethylmalonyl-CoA epimerase: MCEE.
- Pyruvate => Oxaloacetate. ATP + Pyruvate + HCO3- <=> ADP + Orthophosphate + Oxaloacetate (R00344, EC 6.4.1.1). Catalysed by pyruvate carboxylase: PC (101036608).
- D-Glycerate => 2-Phospho-D-glycerate. D-Glycerate + ATP <=> 2-Phospho-D-glycerate + ADP (R08572, EC 2.7.1.165). Catalysed by glycerate 2-kinase: GLYCTK (101052276).
- Acetate => Acetyl-CoA. ATP + Acetate + CoA <=> AMP + Diphosphate + Acetyl-CoA (R00235, EC 6.2.1.1). Catalysed by acetyl-CoA synthetase: ACSS2 (101045894), ACSS1 (101049041).
- Glycerone => Glycerone phosphate. ATP + Glycerone <=> ADP + Glycerone phosphate (R01011, EC 2.7.1.29). Catalysed by triose/dihydroxyacetone kinase / FAD-AMP lyase (cyclizing): DAK (101047818).
- (S)-Malate <=> Pyruvate + CO2. (S)-Malate + NADP+ <=> Pyruvate + CO2 + NADPH + H+ (R00216, EC 1.1.1.40). Catalysed by malate dehydrogenase (oxaloacetate-decarboxylating)(NADP+): ME3 (101038368), ME1 (101039119).
- D-Ribose 5-phosphate <=> 5-Phospho-alpha-D-ribose 1-diphosphate. ATP + D-Ribose 5-phosphate <=> AMP + 5-Phospho-alpha-D-ribose 1-diphosphate (R01049, EC 2.7.6.1). Catalysed by ribose-phosphate pyrophosphokinase: PRPS2 (101034883), PRPS1 (101039730), PRPS1L1 (101052840).
- 2-Oxoglutarate <=> L-Glutamate. L-Glutamate + NADP+ + H2O <=> 2-Oxoglutarate + Ammonia + NADPH + H+ (R00248, EC 1.4.1.3). Catalysed by glutamate dehydrogenase (NAD(P)+): GLUD1 (101028944), 101033096.
- Pyruvate => Acetyl-CoA. Pyruvate + CoA + NAD+ <=> Acetyl-CoA + CO2 + NADH + H+ (R00209, EC 1.2.1.104). Catalysed by pyruvate dehydrogenase E1 component subunit alpha: PDHA2 (101046119), PDHA1 (101051150); pyruvate dehydrogenase E1 component subunit beta: PDHB (101028429); dihydrolipoyl dehydrogenase: DLD; pyruvate dehydrogenase E2 component (dihydrolipoyllysine-residue acetyltransferase): DLAT (101036488).
- Butanoyl-CoA => Crotonoyl-CoA. Butanoyl-CoA + FAD <=> FADH2 + Crotonoyl-CoA (R01175, EC 1.3.3.6, 1.3.8.1). Catalysed by acyl-CoA oxidase: ACOX3, ACOX1; butyryl-CoA dehydrogenase: ACADS.
- 2-Oxoglutarate => Succinyl-CoA. 2-Oxoglutarate + CoA + NAD+ <=> Succinyl-CoA + CO2 + NADH + H+ (R08549, EC 1.2.1.105). Catalysed by 2-oxoglutarate dehydrogenase E1 component: OGDH, OGDHL; dihydrolipoyl dehydrogenase: DLD; 2-oxoglutarate dehydrogenase E2 component (dihydrolipoamide succinyltransferase): DLST.
- alpha-D-Glucose 6-phosphate <=> beta-D-Fructose 6-phosphate (R02740, EC 5.3.1.9). Catalysed by glucose-6-phosphate isomerase: GPI.
- L-Serine => Ammonia + Pyruvate. L-Serine <=> Pyruvate + Ammonia (R00220, EC 4.3.1.17, 4.3.1.19). Catalysed by L-serine/L-threonine ammonia-lyase: SDS (101039295), SDSL (101039604).
- Ammonia => Carbamoyl phosphate. 2 ATP + Ammonia + CO2 + H2O <=> 2 ADP + Orthophosphate + Carbamoyl phosphate (R00149, EC 6.3.4.16). Catalysed by carbamoyl-phosphate synthase (ammonia): CPS1 (101050943).
- D-Gluconic acid => 6-Phospho-D-gluconate. ATP + D-Gluconic acid <=> ADP + 6-Phospho-D-gluconate (R01737, EC 2.7.1.12). Catalysed by gluconokinase: IDNK (101050707).
- Formaldehyde => Formate. S-Formylglutathione + H2O <=> Formate + Glutathione (R00527, EC 3.1.2.12). Catalysed by S-formylglutathione hydrolase: ESD (101034296).
- Formaldehyde => Formate. S-(Hydroxymethyl)glutathione + NAD+ <=> S-Formylglutathione + NADH + H+ (R06983, EC 1.1.1.284). Catalysed by S-(hydroxymethyl)glutathione dehydrogenase / alcohol dehydrogenase: ADH5 (101042901).
- D-Glucono-1,5-lactone => D-Gluconic acid. D-Glucono-1,5-lactone + H2O <=> D-Gluconic acid (R01519, EC 3.1.1.17). Catalysed by gluconolactonase: RGN (101038710).

[Modules complete in this genome]
- Serine biosynthesis, glycerate-3P => serine (M00020)
- Citrate cycle, first carbon oxidation, oxaloacetate => 2-oxoglutarate (M00010)
- Citrate cycle, second carbon oxidation, 2-oxoglutarate => oxaloacetate (M00011)
- Glycolysis, core module involving three-carbon compounds (M00002)
- Pentose phosphate pathway (Pentose phosphate cycle) (M00004)
- PRPP biosynthesis, ribose-5P => PRPP (M00005)
- Pentose phosphate pathway, oxidative phase, glucose-6P => ribulose-5P (M00006)
- Glycolysis (Embden-Meyerhof pathway), glucose => pyruvate (M00001)
- Pentose phosphate pathway, non-oxidative phase, fructose-6P => ribose-5P (M00007)
- Citrate cycle (TCA cycle, Krebs cycle) (M00009)
- Propanoyl-CoA metabolism, propanoyl-CoA => succinyl-CoA (M00741)
- Glycine cleavage system (M00621)
- Pyruvate oxidation, pyruvate => acetyl-CoA (M00307)
